Cardiolipin Biosynthesis CL(12:0/12:0/18:1(9Z)/24:1(11Z)) (SMP0005245, PW006043)

Organism: Saccharomyces cerevisiae
Category: Metabolite Pathway / Metabolic

Description
The biosynthesis of cardiolipin (CL) begins in the endoplasmic reticulum. Glycerone phosphate interacts with an NADPH resulting in the release of NADP and glycerol 3-phosphate. Glycerol 3-phosphate reacts with glycerol-3-phosphate O-acyltransferase resulting in the release of 1-acyl-sn-glycerol 3-phosphate (lysophosphatidic acid or LysoPA). The resulting compound reacts with an acyl-CoA via lysophosphatidate acyltransferase, resulting in the release of a phosphatidic acid (PA or 1,2-diacyl-sn-glycerol 3-phosphate). Phosphatidic acid is transported to the mitochondrial outer membrane. Once in, it gets transported into the mitochondrial inner membrane. The phosphatidic acid reacts with cytidine triphosphate through a phosphatidate cytidyltransferase resulting in the release of a CDP-diacylglycerol (CDP-DG). The resulting compound reacts with a glycerol 3-phosphate through a CDP-diacylglycerol-glycerol-3-phosphate 3-phosphatidyltransferase resulting in the release of cytidine monophosphate and phosphatidylglycerophosphate (PGP). PGP reacts with phosphatidylglycerophosphatase GEP4 resulting in the release of phosphatidylglycerol (PG). PG reacts with a CDP-DG through a cardiolipin synthase resulting in the release of CL and cytidine monophosphate. Cardiolipin remodelling begins with the removal of an acyl chain to form 1-monolysocardiolipin (1-MLCL) via the lipase Cld1p. This is followed by the enzyme Taz1p transferring an acyl chain from a phospholipid (e.g. phosphatidylcholine) to reform cardiolipin.

Steps
1. Hydrogen Ion + Glycerone phosphate + NADPH => NADP + Glycerol 3-phosphate
2. (2E)-Hexadecenoyl-CoA + Glycerol 3-phosphate => Coenzyme A + 1-palmitoylglycerol 3-phosphate; enzyme: Glycerol-3-phosphate O-acyltransferase (GPT2, SCT1)
3. Palmityl-CoA + 1-palmitoylglycerol 3-phosphate => Coenzyme A + PA(12:0/12:0); enzyme: oleoyl-CoA: lysophosphatidate acyltransferase (LOA1, ALE1, TGL4, SLC1, TGL5)
4. Transport: PA(12:0/12:0) [Endoplasmic Reticulum] => PA(12:0/12:0) [Mitochondrial Outer Membrane]; transporter: ERMES COMPLEX (MMM1, MDM12, MDM10, MDM34)
5. Transport: PA(12:0/12:0) [Mitochondrial Outer Membrane] => PA(12:0/12:0) [Inner Membrane]; transporter: Ups1/Mdm35p heterodimer (UPS1, MDM35)
6. Cytidine triphosphate + Hydrogen Ion + PA(12:0/12:0) => CDP-DG(12:0/12:0) + Pyrophosphate; enzyme: Phosphatidate cytidylyltransferase (CDS1, TAM41); EC 2.7.7.41
7. CDP-DG(12:0/12:0) + Glycerol 3-phosphate => Cytidine monophosphate + PGP(12:0/12:0) + Hydrogen Ion; enzyme: CDP-diacylglycerol--glycerol-3-phosphate 3-phosphatidyltransferase (PGS1); EC 2.7.8.5
8. Water + PGP(12:0/12:0) => PG(12:0/12:0) + Phosphate; enzyme: Phosphatidylglycerophosphatase GEP4, mitochondrial (GEP4); EC 3.1.3.27
9. PG(12:0/12:0) + CDP-DG(18:1(9Z)/24:1(11Z)) => Cytidine monophosphate + CL(12:0/12:0/18:1(9Z)/24:1(11Z)) + Hydrogen Ion; enzyme: Cardiolipin synthase (CMP-forming) (CRD1); EC 2.7.8.41
10. CL(12:0/12:0/18:1(9Z)/24:1(11Z)) => CL(12:0/12:0/18:1(9Z)/24:1(11Z)) (the change is not specified)
11. CL(12:0/12:0/18:1(9Z)/24:1(11Z)) => 1-MLCL(0:0/12:0/12:0/18:1(9Z)); enzyme: lipase Cldp1 (CENPK1137D_3078)
12. 1-MLCL(0:0/12:0/12:0/18:1(9Z)) => 2-MLCL(12:0/12:0/18:1(9Z)/0:0)
13. 2-MLCL(12:0/12:0/18:1(9Z)/0:0) => 2-MLCL(12:0/12:0/18:1(9Z)/0:0) (the change is not specified)
14. 2-MLCL(12:0/12:0/18:1(9Z)/0:0) => CL(12:0/12:0/18:1(9Z)/24:1(11Z)); enzyme: transacylase Taz1p (CENPK1137D_1833)

Proteins
Glycerol-3-phosphate O-acyltransferase 2 (GPT2, P36148); Glycerol-3-phosphate O-acyltransferase 1 (SCT1, P32784); acyl-CoA:lyso-phospholipid acyltransferase (ALE1, Q08548); Probable 1-acyl-sn-glycerol-3-phosphate acyltransferase (SLC1, P33333); Lipase 4 (TGL4, P36165); Lysophosphatidic acid:oleoyl-CoA acyltransferase 1 (LOA1, Q06508); Lipase 5 (TGL5, Q12043); CDP-diacylglycerol--glycerol-3-phosphate 3-phosphatidyltransferase (PGS1, P25578); Phosphatidate cytidylyltransferase, mitochondrial (TAM41, P53230); Phosphatidylglycerophosphatase GEP4, mitochondrial (GEP4, P38812); Protein UPS1, mitochondrial (UPS1, Q05776); Mitochondrial distribution and morphology protein 34 (MDM34, P53083); Phosphatidate cytidylyltransferase (CDS1, P38221); Mitochondrial distribution and morphology protein 35 (MDM35, O60200); Maintenance of mitochondrial morphology protein 1 (MMM1, P41800); Mitochondrial distribution and morphology protein 10 (MDM10, P18409); Mitochondrial distribution and morphology protein 12 (MDM12, Q92328); Cardiolipin synthase (CMP-forming) (CRD1, Q07560); lipase Cldp1 (CENPK1137D_3078, N1P9W4); transacylase Taz1p (CENPK1137D_1833, N1NWI7)

Metabolites
(2E)-Hexadecenoyl-CoA; 1-MLCL(0:0/12:0/12:0/18:1(9Z)); 1-palmitoylglycerol 3-phosphate; 2-MLCL(12:0/12:0/18:1(9Z)/0:0); CDP-DG(12:0/12:0); CDP-DG(18:1(9Z)/24:1(11Z)); CL(12:0/12:0/18:1(9Z)/24:1(11Z)); Coenzyme A; Cytidine monophosphate; Cytidine triphosphate; Glycerol 3-phosphate; Glycerone phosphate; Hydrogen Ion; NADP; NADPH; PA(12:0/12:0); PG(12:0/12:0); PGP(12:0/12:0); Palmityl-CoA; Phosphate; Pyrophosphate; Water

References
PMID 8196651, PMID 7961476, PMID 15210723, PMID 7476212, PMID 8789261, PMID 9169874, PMID 11544256, PMID 8196765, PMID 24374639, PMID 7608137, PMID 1332308, PMID 8972579, PMID 8203164